Path2Models BMID000000141096: Butirosin and neomycin biosynthesis
Organism: Acinetobacter baumannii (strain AB0057)
2 reactions and 6 genes.
The model assigns no subsystems; reactions are grouped by the KEGG pathway of their KEGG reaction, so a group may be only a fragment of its pathway. Arrows are two-way because the pipeline did not curate directions.

reaction | equation | compartment | EC | gene rule | PMID
MNXR55424_i: FMNH2:NADP+ oxidoreductase | 2 H(+) + flavin mononucleotide + NADPH <=> FMNH2 + NADP(+) | intracellular | 1.5.1.-, 1.5.1.29, 1.5.1.38, 1.5.1.39 | AB57_3752 or MetaCyc_GHQY_224_MONOMER or MetaCyc_GHQY_908_MONOMER or MetaCyc_GHQY_3744_MONOMER | -
MNXR55427_i: FMNH2:NAD+ oxidoreductase | 2 H(+) + NADH(2-) + flavin mononucleotide <=> FMNH2 + NAD(+) | intracellular | 1.5.1.-, 1.5.1.29, 1.5.1.39, 1.5.1.41, 1.5.1.42 | AB57_3752 or MetaCyc_GHQY_1970_MONOMER or MetaCyc_GHQY_2234_MONOMER | -